Lysine metabolism in Ralstonia pickettii 12D
Subsystem of AGORA2 Ralstonia pickettii 12D, a genome-scale metabolic model of Ralstonia pickettii 12D, version 2.01. It holds 11 reactions and 7 genes.

1. 2-Aminoadipate Transaminase, Irreversible (AATAi), EC 2.6.1.39
   L-2-aminoadipate(1-) + 2-Oxoglutarate <-> 2-oxoadipate(2-) + L-glutamate  (cytosol)
   Genes: RPIC12D_RS04570

2. N-acetyl-L,L-diaminopimelate deacetylase (DAPDA), EC 3.5.1.47
   H2O + N6-Acetyl-LL-2,6-diaminoheptanedioate <-> LL-2,6-Diaminoheptanedioate + Acetate  (cytosol)
   Genes: RPIC12D_RS11890

3. diaminopimelate epimerase (DAPE), EC 5.1.1.7
   LL-2,6-Diaminoheptanedioate <-> meso-2,6-Diaminoheptanedioate  (cytosol)
   Genes: RPIC12D_RS00165

4. diaminopimelate decarboxylase (DAPDC), EC 4.1.1.20
   meso-2,6-Diaminoheptanedioate + H+ -> CO2 + L-lysine  (cytosol)
   Genes: RPIC12D_RS14560

5. lysine decarboxylase (LYSDC), EC 4.1.1.18
   H+ + L-lysine -> 1,5-Diaminopentane + CO2  (cytosol)
   Genes: RPIC12D_RS10930

6. dihydrodipicolinate synthase (DHDPS), EC 4.3.3.7
   L-Aspartate 4-semialdehyde + Pyruvate -> 2,3-Dihydrodipicolinate + 2 H2O + H+  (cytosol)

7. dihydrodipicolinate reductase (NADPH) (DHDPRy), EC 1.3.1.26
   2,3-Dihydrodipicolinate + H+ + NADPH -> NADP+ + 2,3,4,5-Tetrahydrodipicolinate  (cytosol)

8. 2,3,4,5-Tetrahydrodipicolinate conversion to L-2-Amino-6-oxopimelate (spontaneous) (L2A6OD2s)
   H2O + H+ + 2,3,4,5-Tetrahydrodipicolinate -> L-2-Amino-6-oxopimelate  (cytosol)

9. L-2-Amino-6-oxopimelate conversion to 2,3,4,5-Tetrahydrodipicolinate (spontaneous) (L2A6ODs)
   L-2-Amino-6-oxopimelate -> H2O + H+ + 2,3,4,5-Tetrahydrodipicolinate  (cytosol)

10. tetrahydrodipicolinate succinylase (THDPS), EC 2.3.1.117
   H2O + Succinyl-CoA + 2,3,4,5-Tetrahydrodipicolinate -> CoA + N-Succinyl-2-L-amino-6-oxoheptanedioate  (cytosol)
   Genes: RPIC12D_RS06680

11. succinyl-diaminopimelate desuccinylase (SDPDS), EC 3.5.1.18
   H2O + N-Succinyl-LL-2,6-diaminoheptanedioate -> LL-2,6-Diaminoheptanedioate + Succinate  (cytosol)
   Genes: RPIC12D_RS06665